Cardiolipin Biosynthesis CL(14:0/i-15:0/i-20:0/22:0) (SMP0203551)

Organism: Homo sapiens
Category: Metabolic

Summary
Cardiolipin (CL) is an important component of the inner mitochondrial membrane where it constitutes about 20% of the total lipid composition. It is essential for the optimal function of numerous enzymes that are involved in mitochondrial energy metabolism (Wikipedia). Cardiolipin biosynthesis occurs mainly in the mitochondria, but there also exists an alternative synthesis route for CDP-diacylglycerol that takes place in the endoplasmic reticulum. This second route may supplement this pathway. All membrane-localized enzymes are coloured dark green in the image. First, dihydroxyacetone phosphate (or glycerone phosphate) from glycolysis is used by the cytosolic enzyme glycerol-3-phosphate dehydrogenase [NAD(+)] to synthesize sn-glycerol 3-phosphate. Second, the mitochondrial outer membrane enzyme glycerol-3-phosphate acyltransferase esterifies an acyl-group to the sn-1 position of sn-glycerol 3-phosphate to form 1-acyl-sn-glycerol 3-phosphate (lysophosphatidic acid or LPA). Third, the enzyme 1-acyl-sn-glycerol-3-phosphate acyltransferase converts LPA into phosphatidic acid (PA or 1,2-diacyl-sn-glycerol 3-phosphate) by esterifying an acyl-group to the sn-2 position of the glycerol backbone. PA is then transferred to the inner mitochondrial membrane to continue cardiolipin synthesis. Fourth, magnesium-dependent phosphatidate cytidylyltransferase catalyzes the conversion of PA into CDP-diacylglycerol. Fifth, CDP-diacylglycerol--glycerol-3-phosphate 3-phosphatidyltransferase synthesizes phosphatidylglycerophosphate (PGP). Sixth, phosphatidylglycerophosphatase and protein-tyrosine phosphatase dephosphorylates PGP to form phosphatidylglycerol (PG). Last, cardiolipin synthase catalyzes the synthesis of cardiolipin by transferring a phosphatidyl group from a second CDP-diacylglycerol to PG. It requires a divalent metal cation cofactor.

References
PMID 16678169, PMID 21173190, PMID 22409430, PMID 16460752, PMID 24549054, PMID 7772607, PMID 14702039, PMID 17974005